Hexitol degradation|Calvin-Benson cycle|Formaldehyde assimilation: Ribulose monophosphate pathway|Glycolysis and Gluconeogenesis in an organism or community that the file does not name
Subsystem of AAA041L13Balanced (celawson87/reverseEcology), a genome-scale metabolic model of an organism or community that the file does not name. It holds 3 reactions and 1 gene.

1. D-Fructose-1,6-bisphosphate D-glyceraldehyde-3-phosphate-lyase (rxn00786), EC 4.1.2.13
   D-fructose-1,6-bisphosphate <=> Glyceraldehyde3-phosphate + Glycerone-phosphate  (cytoplasm)
   Genes: kb|g.236169.CDS.1092

2. D-Fructose 1-phosphate D-glyceraldehyde-3-phosphate-lyase (rxn01870), EC 4.1.2.13
   D-fructose-1-phosphate <=> Glycerone-phosphate + D-Glyceraldehyde  (cytoplasm)
   Genes: kb|g.236169.CDS.1092

3. Sedoheptulose 1,7-bisphosphate D-glyceraldehyde-3-phosphate-lyase (rxn01334), EC 4.1.2.13
   Sedoheptulose 1,7-bisphosphate <=> D-Erythrose4-phosphate + Glycerone-phosphate  (cytoplasm)
   Genes: kb|g.236169.CDS.1092